EMBL GEMs Clostridium saccharogumia DSM 17460: Threonine and Lysine Metabolism
Organism: Clostridium saccharogumia DSM 17460
13 reactions and 17 genes.
The model file names no subsystems; reactions are grouped by the subsystem or pathway that their identifiers have in BiGG, VMH, KEGG or MetaCyc, so a group may be only a fragment of its pathway.

1. Aspartate kinase, EC 2.7.2.4
   L-Aspartate + ATP ⇌ 4-Phospho-L-aspartate + ADP  (cytosol)
   Genes: WP_027088708.1 or WP_027088873.1 or WP_027090601.1 or WP_027090669.1

2. Aspartate-semialdehyde dehydrogenase, EC 1.2.1.11
   L-Aspartate 4-semialdehyde + Nicotinamide adenine dinucleotide phosphate + Phosphate ⇌ 4-Phospho-L-aspartate + H+ + Nicotinamide adenine dinucleotide phosphate - reduced  (cytosol)
   Genes: WP_027090602.1

3. Homoserine dehydrogenase (NADPH), EC 1.1.1.3
   L-Homoserine + Nicotinamide adenine dinucleotide phosphate ⇌ L-Aspartate 4-semialdehyde + H+ + Nicotinamide adenine dinucleotide phosphate - reduced  (cytosol)
   Genes: WP_027090600.1

4. Dihydrodipicolinate synthase
   L-Aspartate 4-semialdehyde + Pyruvate → 2,3-Dihydrodipicolinate + H+ + 2 H2O  (cytosol)
   Genes: WP_027088874.1

5. Dihydrodipicolinate reductase (NADPH), EC 1.3.1.26
   2,3-Dihydrodipicolinate + H+ + Nicotinamide adenine dinucleotide phosphate - reduced → Nicotinamide adenine dinucleotide phosphate + 2,3,4,5-Tetrahydrodipicolinate  (cytosol)
   Genes: WP_027088875.1

6. Tetrahydrodipicolinate succinylase, EC 2.3.1.117
   H2O + Succinyl-CoA + 2,3,4,5-Tetrahydrodipicolinate → Coenzyme A + N-Succinyl-2-L-amino-6-oxoheptanedioate  (cytosol)
   Genes: WP_024722304.1

7. Succinyldiaminopimelate transaminase, EC 2.6.1.17
   2-Oxoglutarate + N-Succinyl-LL-2,6-diaminoheptanedioate ⇌ L-Glutamate + N-Succinyl-2-L-amino-6-oxoheptanedioate  (cytosol)
   Genes: WP_027089420.1 or WP_027089715.1

8. Homoserine kinase, EC 2.7.1.39
   ATP + L-Homoserine → ADP + H+ + O-Phospho-L-homoserine  (cytosol)
   Genes: WP_027090598.1

9. Threonine synthase, EC 4.2.3.1
   H2O + O-Phospho-L-homoserine → Phosphate + L-Threonine  (cytosol)
   Genes: WP_027090599.1

10. Succinyl-diaminopimelate desuccinylase, EC 3.5.1.18
   H2O + N-Succinyl-LL-2,6-diaminoheptanedioate → LL-2,6-Diaminoheptanedioate + Succinate  (cytosol)
   Genes: WP_027089491.1

11. Diaminopimelate epimerase, EC 5.1.1.7
   LL-2,6-Diaminoheptanedioate ⇌ Meso-2,6-Diaminoheptanedioate  (cytosol)
   Genes: WP_027089717.1

12. Diaminopimelate decarboxylase, EC 4.1.1.20
   Meso-2,6-Diaminoheptanedioate + H+ → CO2 + L-Lysine  (cytosol)
   Genes: WP_027088876.1

13. Lysine decarboxylase, EC 4.1.1.18
   H+ + L-Lysine → 1,5-Diaminopentane + CO2  (cytosol)
   Genes: WP_027090068.1